Cardiolipin Biosynthesis CL(14:0/14:0/i-18:0/a-21:0) (SMP0273685)

Organism: Mus musculus
Category: Metabolite Pathway / Metabolic

Description
Cardiolipin (CL) is an important component of the inner mitochondrial membrane where it constitutes about 20% of the total lipid composition. It is essential for the optimal function of numerous enzymes that are involved in mitochondrial energy metabolism (Wikipedia). Cardiolipin biosynthesis occurs mainly in the mitochondria, but there also exists an alternative synthesis route for CDP-diacylglycerol that takes place in the endoplasmic reticulum. This second route may supplement this pathway. All membrane-localized enzymes are coloured dark green in the image. First, dihydroxyacetone phosphate (or glycerone phosphate) from glycolysis is used by the cytosolic enzyme glycerol-3-phosphate dehydrogenase [NAD(+)] to synthesize sn-glycerol 3-phosphate. Second, the mitochondrial outer membrane enzyme glycerol-3-phosphate acyltransferase esterifies an acyl-group to the sn-1 position of sn-glycerol 3-phosphate to form 1-acyl-sn-glycerol 3-phosphate (lysophosphatidic acid or LPA). Third, the enzyme 1-acyl-sn-glycerol-3-phosphate acyltransferase converts LPA into phosphatidic acid (PA or 1,2-diacyl-sn-glycerol 3-phosphate) by esterifying an acyl-group to the sn-2 position of the glycerol backbone. PA is then transferred to the inner mitochondrial membrane to continue cardiolipin synthesis. Fourth, magnesium-dependent phosphatidate cytidylyltransferase catalyzes the conversion of PA into CDP-diacylglycerol. Fifth, CDP-diacylglycerol--glycerol-3-phosphate 3-phosphatidyltransferase synthesizes phosphatidylglycerophosphate (PGP). Sixth, phosphatidylglycerophosphatase and protein-tyrosine phosphatase dephosphorylates PGP to form phosphatidylglycerol (PG). Last, cardiolipin synthase catalyzes the synthesis of cardiolipin by transferring a phosphatidyl group from a second CDP-diacylglycerol to PG. It requires a divalent metal cation cofactor.

Reactions among these elements
1. Dihydroxyacetone phosphate + NADH => Glycerol 3-phosphate + NAD; enzyme: Glycerol-3-phosphate dehydrogenase [NAD(+)], cytoplasmic (Gpd1)
2. CDP-DG(14:0/14:0) + Glycerol 3-phosphate => PGP(14:0/14:0) + Cytidine monophosphate; enzyme: CDP-diacylglycerol--glycerol-3-phosphate 3-phosphatidyltransferase, mitochondrial
3. Tetradecanoyl-CoA  + Glycerol 3-phosphate => Coenzyme A + LysoPA(14:0/0:0); enzyme: Glycerol-3-phosphate acyltransferase (Gpam), glycerol-3-phosphate acyltransferase
4. LysoPA(14:0/0:0) + Tetradecanoyl-CoA  => Coenzyme A + PA(14:0/14:0); enzyme: 1-Acyl-sn-glycerol-3-phosphate acyltransferase epsilon

Proteins
Glycerol-3-phosphate dehydrogenase [NAD(+)], cytoplasmic (Gpd1, P13707); Glycerol-3-phosphate dehydrogenase [NAD(+)], cytoplasmic (Gpd1, Q5DTS5); 1-Acyl-sn-glycerol-3-phosphate acyltransferase epsilon (Agpat5, Q9D1E8); 1-acyl-sn-glycerol-3-phosphate acyltransferase epsilon (Agpat5, Q8CGN6); Phosphatidate cytidylyltransferase 2 (Cds2, Q99L43); Phosphatidate cytidylyltransferase 2 (Cds2, Q6NSU1); CDP-diacylglycerol--glycerol-3-phosphate 3-phosphatidyltransferase, mitochondrial (Pgs1, Q8BHF7); CDP-diacylglycerol--glycerol-3-phosphate 3-phosphatidyltransferase, mitochondrial (Pgs1, Q8R4R7); Phosphatidylglycerophosphatase and protein-tyrosine phosphatase 1 (Ptpmt1, Q66GT5); Phosphatidylglycerophosphatase and protein-tyrosine phosphatase 1 (Ptpmt1, Q9D622); Glycerol-3-phosphate acyltransferase; Cardiolipin synthase

Genes in the diagram
Gpam, Crls1

Metabolites
CDP-DG(14:0/14:0); CDP-DG(i-18:0/a-21:0); Coenzyme A; Cytidine monophosphate; Cytidine triphosphate; Dihydroxyacetone phosphate; Glycerol 3-phosphate; Hydrogen Ion; LysoPA(14:0/0:0); NAD; NADH; PA(14:0/14:0); PG(16:0/16:0); PGP(14:0/14:0); Phosphate; Pyrophosphate; Tetradecanoyl-CoA ; Water

References
PMID 3027100, PMID 3755721, PMID 3015943, PMID 1721057, PMID 16682971, PMID 16141072